HOT1A3_carveme_annotations_nogap_model_SEED_model (wosnat/HOT1A3-model): Phenylalanine metabolism
Organism: an organism or community that the file does not name
4 reactions and 7 genes.
The model file names no subsystems; reactions are grouped by the subsystem or pathway that their identifiers have in BiGG, VMH, KEGG or MetaCyc, so a group may be only a fragment of its pathway.

reaction | equation | compartment | EC | gene rule | PMID
acetaldehyde:NAD+ oxidoreductase (CoA-acetylating) | NAD + CoA + Acetaldehyde <=> NADH + Acetyl-CoA + H+ | cytosol_0 | 1.2.1.10 | ACZ81_RS07000 | -
L phenylalanine carboxy lyase phenylethylamine forming | L-Phenylalanine + H+ => CO2 + Phenethylamine | cytosol_0 | 4.1.1.28, 4.1.1.53 | ACZ81_RS14025 | -
Phenethylamine:oxygen oxidoreductase (deaminating) | H2O + O2 + Phenethylamine => NH3 + H2O2 + alpha-Tolualdehyde | cytosol_0 | 1.4.3.21, 1.4.3.4, 1.4.3.6 | ACZ81_RS12965 | -
L-Phenylalanine:2-oxoglutarate aminotransferase | 2-Oxoglutarate + L-Phenylalanine <=> L-Glutamate + Phenylpyruvate | cytosol_0 | 2.6.1.1, 2.6.1.5, 2.6.1.57 | ACZ81_RS11420 or ACZ81_RS11065 or ACZ81_RS11380 or ACZ81_RS11410 | -

Genes: ACZ81_RS07000, ACZ81_RS12965, ACZ81_RS14025, ACZ81_RS11420, ACZ81_RS11065, ACZ81_RS11380, ACZ81_RS11410